A KEGG organism pathway
Organism: Campylobacter subantarcticus LMG 24377 (Prokaryotes > Bacteria > Campylobacterota > Campylobacter)
The steps and any description are KEGG's general ones. This genome's genes are matched to them by orthology.

Reaction sequence 1 (genes listed for only part of it):
1. Acetyl-CoA <=> Malonyl-CoA. ATP + Acetyl-CoA + HCO3- <=> ADP + Orthophosphate + Malonyl-CoA (R00742, EC 6.4.1.2). Catalysed by acetyl-CoA carboxylase, biotin carboxylase subunit: accC (CSUB8523_1580); acetyl-CoA carboxylase carboxyl transferase subunit alpha: accA (CSUB8523_0301); acetyl-CoA carboxylase carboxyl transferase subunit beta: accD (CSUB8523_0215); acetyl-CoA carboxylase biotin carboxyl carrier protein: accB (CSUB8523_1581).
2. Malonyl-CoA => Malonyl-[acyl-carrier protein]. Malonyl-CoA + Acyl-carrier protein <=> CoA + Malonyl-[acyl-carrier protein] (R01626, EC 2.3.1.39). Catalysed by [acyl-carrier-protein] S-malonyltransferase: fabD (CSUB8523_0205).
3. From the substrate of step 1: Acetyl-CoA => Acetyl-[acyl-carrier protein]. Reaction R01624. No gene is listed for this step.
4. Acetyl-[acyl-carrier protein] + Malonyl-[acyl-carrier protein] => Acetoacetyl-[acp]. Acetyl-[acyl-carrier protein] + Malonyl-[acyl-carrier protein] <=> Acetoacetyl-[acp] + CO2 + Acyl-carrier protein (R04355, EC 2.3.1.179). Catalysed by 3-oxoacyl-[acyl-carrier-protein] synthase II: fabF (CSUB8523_0300).
- Alternative to steps 3-4: Acetyl-CoA + Malonyl-[acyl-carrier protein] => Acetoacetyl-[acp]. Acetyl-CoA + Malonyl-[acyl-carrier protein] <=> Acetoacetyl-[acp] + CoA + CO2 (R10707, EC 2.3.1.180). Catalysed by 3-oxoacyl-[acyl-carrier-protein] synthase III: fabH (CSUB8523_1616), CSUB8523_1592.

Further reactions:
- Acetoacetyl-[acp] <=> (3R)-3-Hydroxybutanoyl-[acyl-carrier protein]. (3R)-3-Hydroxybutanoyl-[acyl-carrier protein] + NADP+ <=> Acetoacetyl-[acp] + NADPH + H+ (R04533, EC 1.1.1.100). Catalysed by 3-oxoacyl-[acyl-carrier protein] reductase: CSUB8523_0270, fabG (CSUB8523_0282), ptmA (CSUB8523_1512).
- (3R)-3-Hydroxybutanoyl-[acyl-carrier protein] <=> But-2-enoyl-[acyl-carrier protein]. (3R)-3-Hydroxybutanoyl-[acyl-carrier protein] <=> But-2-enoyl-[acyl-carrier protein] + H2O (R04428, EC 4.2.1.59). Catalysed by 3-hydroxyacyl-[acyl-carrier-protein] dehydratase: fabZ (CSUB8523_1687).
- Butyryl-[acp] + Malonyl-[acyl-carrier protein] => 3-Oxohexanoyl-[acp]. Butyryl-[acp] + Malonyl-[acyl-carrier protein] <=> 3-Oxohexanoyl-[acp] + CO2 + Acyl-carrier protein (R04952, EC 2.3.1.179). Catalysed by 3-oxoacyl-[acyl-carrier-protein] synthase II: fabF.
- 3-Oxohexanoyl-[acp] <=> (3R)-3-Hydroxyhexanoyl-[acyl-carrier protein]. (3R)-3-Hydroxyhexanoyl-[acyl-carrier protein] + NADP+ <=> 3-Oxohexanoyl-[acp] + NADPH + H+ (R04953, EC 1.1.1.100). Catalysed by 3-oxoacyl-[acyl-carrier protein] reductase: CSUB8523_0270, fabG, ptmA.
- (3R)-3-Hydroxyhexanoyl-[acyl-carrier protein] <=> trans-Hex-2-enoyl-[acp]. (3R)-3-Hydroxyhexanoyl-[acyl-carrier protein] <=> trans-Hex-2-enoyl-[acp] + H2O (R04954, EC 4.2.1.59). Catalysed by 3-hydroxyacyl-[acyl-carrier-protein] dehydratase: fabZ.
- Hexanoyl-[acp] + Malonyl-[acyl-carrier protein] => 3-Oxooctanoyl-[acp]. Hexanoyl-[acp] + Malonyl-[acyl-carrier protein] <=> 3-Oxooctanoyl-[acp] + CO2 + Acyl-carrier protein (R04957, EC 2.3.1.179). Catalysed by 3-oxoacyl-[acyl-carrier-protein] synthase II: fabF.
- 3-Oxooctanoyl-[acp] <=> (3R)-3-Hydroxyoctanoyl-[acyl-carrier protein]. (3R)-3-Hydroxyoctanoyl-[acyl-carrier protein] + NADP+ <=> 3-Oxooctanoyl-[acp] + NADPH + H+ (R04536, EC 1.1.1.100). Catalysed by 3-oxoacyl-[acyl-carrier protein] reductase: CSUB8523_0270, fabG, ptmA.
- (3R)-3-Hydroxyoctanoyl-[acyl-carrier protein] <=> trans-Oct-2-enoyl-[acp]. (3R)-3-Hydroxyoctanoyl-[acyl-carrier protein] <=> trans-Oct-2-enoyl-[acp] + H2O (R04537, EC 4.2.1.59). Catalysed by 3-hydroxyacyl-[acyl-carrier-protein] dehydratase: fabZ.
- Octanoyl-[acp] + Malonyl-[acyl-carrier protein] => 3-Oxodecanoyl-[acp]. Octanoyl-[acp] + Malonyl-[acyl-carrier protein] <=> 3-Oxodecanoyl-[acp] + CO2 + Acyl-carrier protein (R04960, EC 2.3.1.179). Catalysed by 3-oxoacyl-[acyl-carrier-protein] synthase II: fabF.
- 3-Oxodecanoyl-[acp] <=> (3R)-3-Hydroxydecanoyl-[acyl-carrier protein]. (3R)-3-Hydroxydecanoyl-[acyl-carrier protein] + NADP+ <=> 3-Oxodecanoyl-[acp] + NADPH (R04534, EC 1.1.1.100). Catalysed by 3-oxoacyl-[acyl-carrier protein] reductase: CSUB8523_0270, fabG, ptmA.
- (3R)-3-Hydroxydecanoyl-[acyl-carrier protein] <=> trans-Dec-2-enoyl-[acp]. (3R)-3-Hydroxydecanoyl-[acyl-carrier protein] <=> trans-Dec-2-enoyl-[acp] + H2O (R04535, EC 4.2.1.59). Catalysed by 3-hydroxyacyl-[acyl-carrier-protein] dehydratase: fabZ.
- Decanoyl-[acp] + Malonyl-[acyl-carrier protein] => 3-Oxododecanoyl-[acp]. Decanoyl-[acp] + Malonyl-[acyl-carrier protein] <=> 3-Oxododecanoyl-[acp] + CO2 + Acyl-carrier protein (R04963, EC 2.3.1.179). Catalysed by 3-oxoacyl-[acyl-carrier-protein] synthase II: fabF.
- 3-Oxododecanoyl-[acp] <=> (3R)-3-Hydroxydodecanoyl-[acyl-carrier protein]. (3R)-3-Hydroxydodecanoyl-[acyl-carrier protein] + NADP+ <=> 3-Oxododecanoyl-[acp] + NADPH + H+ (R04964, EC 1.1.1.100). Catalysed by 3-oxoacyl-[acyl-carrier protein] reductase: CSUB8523_0270, fabG, ptmA.
- (3R)-3-Hydroxydodecanoyl-[acyl-carrier protein] <=> trans-Dodec-2-enoyl-[acp]. (3R)-3-Hydroxydodecanoyl-[acyl-carrier protein] <=> trans-Dodec-2-enoyl-[acp] + H2O (R04965, EC 4.2.1.59). Catalysed by 3-hydroxyacyl-[acyl-carrier-protein] dehydratase: fabZ.
- Dodecanoyl-[acyl-carrier protein] + Malonyl-[acyl-carrier protein] => 3-Oxotetradecanoyl-[acp]. Dodecanoyl-[acyl-carrier protein] + Malonyl-[acyl-carrier protein] <=> 3-Oxotetradecanoyl-[acp] + CO2 + Acyl-carrier protein (R04726, EC 2.3.1.179). Catalysed by 3-oxoacyl-[acyl-carrier-protein] synthase II: fabF.
- 3-Oxotetradecanoyl-[acp] <=> (3R)-3-Hydroxytetradecanoyl-[acyl-carrier protein]. (3R)-3-Hydroxytetradecanoyl-[acyl-carrier protein] + NADP+ <=> 3-Oxotetradecanoyl-[acp] + NADPH + H+ (R04566, EC 1.1.1.100). Catalysed by 3-oxoacyl-[acyl-carrier protein] reductase: CSUB8523_0270, fabG, ptmA.
- (3R)-3-Hydroxytetradecanoyl-[acyl-carrier protein] <=> trans-Tetradec-2-enoyl-[acp]. (3R)-3-Hydroxytetradecanoyl-[acyl-carrier protein] <=> trans-Tetradec-2-enoyl-[acp] + H2O (R04568, EC 4.2.1.59). Catalysed by 3-hydroxyacyl-[acyl-carrier-protein] dehydratase: fabZ.
- Tetradecanoyl-[acp] + Malonyl-[acyl-carrier protein] => 3-Oxohexadecanoyl-[acp]. Tetradecanoyl-[acp] + Malonyl-[acyl-carrier protein] <=> 3-Oxohexadecanoyl-[acp] + CO2 + Acyl-carrier protein (R04968, EC 2.3.1.179). Catalysed by 3-oxoacyl-[acyl-carrier-protein] synthase II: fabF.
- 3-Oxohexadecanoyl-[acp] <=> (3R)-3-Hydroxypalmitoyl-[acyl-carrier protein]. (3R)-3-Hydroxypalmitoyl-[acyl-carrier protein] + NADP+ <=> 3-Oxohexadecanoyl-[acp] + NADPH + H+ (R04543, EC 1.1.1.100). Catalysed by 3-oxoacyl-[acyl-carrier protein] reductase: CSUB8523_0270, fabG, ptmA.
- (3R)-3-Hydroxypalmitoyl-[acyl-carrier protein] <=> trans-Hexadec-2-enoyl-[acp]. (3R)-3-Hydroxypalmitoyl-[acyl-carrier protein] <=> trans-Hexadec-2-enoyl-[acp] + H2O (R04544, EC 4.2.1.59). Catalysed by 3-hydroxyacyl-[acyl-carrier-protein] dehydratase: fabZ.
- Acyl-[acyl-carrier protein] + Malonyl-[acyl-carrier protein] => 3-Oxoacyl-[acyl-carrier protein]. Acyl-[acyl-carrier protein] + Malonyl-[acyl-carrier protein] <=> 3-Oxoacyl-[acyl-carrier protein] + CO2 + Acyl-carrier protein (R02768, EC 2.3.1.179). Catalysed by 3-oxoacyl-[acyl-carrier-protein] synthase II: fabF.
- 3-Oxoacyl-[acyl-carrier protein] <=> (3R)-3-Hydroxyacyl-[acyl-carrier protein]. (3R)-3-Hydroxyacyl-[acyl-carrier protein] + NADP+ <=> 3-Oxoacyl-[acyl-carrier protein] + NADPH + H+ (R02767, EC 1.1.1.100). Catalysed by 3-oxoacyl-[acyl-carrier protein] reductase: CSUB8523_0270, fabG, ptmA.
- (3R)-3-Hydroxyacyl-[acyl-carrier protein] <=> trans-2,3-Dehydroacyl-[acyl-carrier protein]. (3R)-3-Hydroxyacyl-[acyl-carrier protein] <=> trans-2,3-Dehydroacyl-[acyl-carrier protein] + H2O (R10208, EC 4.2.1.59). Catalysed by 3-hydroxyacyl-[acyl-carrier-protein] dehydratase: fabZ.
- Hexadecanoyl-[acp] + Malonyl-[acyl-carrier protein] => 3-Oxostearoyl-[acp]. Hexadecanoyl-[acp] + Malonyl-[acyl-carrier protein] <=> 3-Oxostearoyl-[acp] + Acyl-carrier protein + CO2 (R07762, EC 2.3.1.179). Catalysed by 3-oxoacyl-[acyl-carrier-protein] synthase II: fabF.
- 3-Oxostearoyl-[acp] <=> (3R)-3-Hydroxyoctadecanoyl-[acyl-carrier protein]. 3-Oxostearoyl-[acp] + NADPH + H+ <=> (3R)-3-Hydroxyoctadecanoyl-[acyl-carrier protein] + NADP+ (R07763, EC 1.1.1.100). Catalysed by 3-oxoacyl-[acyl-carrier protein] reductase: CSUB8523_0270, fabG, ptmA.
- (3R)-3-Hydroxyoctadecanoyl-[acyl-carrier protein] <=> (2E)-Octadecenoyl-[acp]. (3R)-3-Hydroxyoctadecanoyl-[acyl-carrier protein] <=> (2E)-Octadecenoyl-[acp] + H2O (R07764, EC 2.3.1.-, 4.2.1.-). Catalysed by 3-hydroxyacyl-[acyl-carrier-protein] dehydratase: fabZ.

Other genes on the map:
- acpP1 (CSUB8523_0299): acyl carrier protein [K02078]
- acpP3 (CSUB8523_1587): acyl carrier protein [K02078]
- acpP4 (CSUB8523_1593): acyl carrier protein [K02078]

The pathway described above: Fatty acid biosynthesis - Campylobacter subantarcticus LMG 24377
KEGG pathway csf00061
Class: Metabolism > Lipid metabolism

Modules complete in this genome:
- Fatty acid biosynthesis, initiation (M00082)
